One subsystem of Gut microbiome atlas model msp_0280, a genome-scale metabolic model of Sutterella wadsworthensis 2 (metagenomic species pangenome msp_0280): 157 reactions.
The model file names no subsystems; reactions are grouped by the subsystem or pathway that their identifiers have in BiGG, VMH, KEGG or MetaCyc, so a group may be only a fragment of its pathway.

1. cytochrome-c oxidase (2 protons translocated), EC 1.9.3.1
   0.5 O2 [cytosol] + 4 H+ [cytosol] + 2 Cytochrome c2+ [cytosol] => H2O [cytosol] + 2 Cytochrome c3+ [cytosol] + 2 H+ [extracellularC]

2. t_Cl
   Cl- [boundary] <=> Cl- [cytosol]

3. t_Sulfate
   Sulfate [boundary] <=> Sulfate [cytosol]

4. t_Cu2+
   Cu2+ [boundary] <=> Cu2+ [cytosol]

5. t_Mg
   Mg [boundary] <=> Mg [cytosol]

6. t_Ca2+
   Ca2+ [boundary] <=> Ca2+ [cytosol]

7. t_NH3
   NH3 [boundary] <=> NH3 [cytosol]

8. t_H2O
   H2O [boundary] <=> H2O [cytosol]

9. t_Biomass
   Biomass [boundary] <=> Biomass [cytosol]

10. t_Butyrate
   Butyrate [boundary] <=> Butyrate [cytosol]

11. t_D-Lactate
   D-Lactate [boundary] <=> D-Lactate [cytosol]

12. t_Formate
   Formate [boundary] <=> Formate [cytosol]

13. t_H2
   H2 [boundary] <=> H2 [cytosol]

14. t_Nitrite
   Nitrite [boundary] <=> Nitrite [cytosol]

15. t_Phosphate
   Phosphate [boundary] <=> Phosphate [cytosol]

16. t_Propionate
   Propionate [boundary] <=> Propionate [cytosol]

17. t_O2
   O2 [boundary] <=> O2 [cytosol]

18. t_D-Glucose
   D-Glucose [boundary] <=> D-Glucose [cytosol]

19. t_CO2
   CO2 [boundary] <=> CO2 [cytosol]

20. t_Acetate
   Acetate [boundary] <=> Acetate [cytosol]

21. t_Succinate
   Succinate [boundary] <=> Succinate [cytosol]

22. t_H2S
   H2S [boundary] <=> H2S [cytosol]

23. t_Fe2
   Fe2+ [boundary] <=> Fe2+ [cytosol]

24. t_fe3
   fe3 [boundary] <=> fe3 [cytosol]

25. t_Acetaldehyde
   Acetaldehyde [boundary] <=> Acetaldehyde [cytosol]

26. t_Adenosine
   Adenosine [boundary] <=> Adenosine [cytosol]

27. t_Allantoin
   Allantoin [boundary] <=> Allantoin [cytosol]

28. t_AMP
   AMP [boundary] <=> AMP [cytosol]

29. t_Amylotriose
   Amylotriose [boundary] <=> Amylotriose [cytosol]

30. t_BIOT
   BIOT [boundary] <=> BIOT [cytosol]

31. t_Choline
   Choline [boundary] <=> Choline [cytosol]

32. t_Cytidine
   Cytidine [boundary] <=> Cytidine [cytosol]

33. t_Cytosine
   Cytosine [boundary] <=> Cytosine [cytosol]

34. t_DAlanine
   D-Alanine [boundary] <=> D-Alanine [cytosol]

35. t_Deoxyadenosine
   Deoxyadenosine [boundary] <=> Deoxyadenosine [cytosol]

36. t_Deoxyguanosine
   Deoxyguanosine [boundary] <=> Deoxyguanosine [cytosol]

37. t_Deoxyinosine
   Deoxyinosine [boundary] <=> Deoxyinosine [cytosol]

38. t_Deoxyuridine
   Deoxyuridine [boundary] <=> Deoxyuridine [cytosol]

39. t_DRibose
   D-Ribose [boundary] <=> D-Ribose [cytosol]

40. t_DSerine
   D-Serine [boundary] <=> D-Serine [cytosol]

41. t_Glycerol
   Glycerol [boundary] <=> Glycerol [cytosol]

42. t_GSH
   GSH [boundary] <=> GSH [cytosol]

43. t_Guanine
   Guanine [boundary] <=> Guanine [cytosol]

44. t_H2S2O3
   H2S2O3 [boundary] <=> H2S2O3 [cytosol]

45. t_Heme
   Heme [boundary] <=> Heme [cytosol]

46. t_Homocysteine
   Homocysteine [boundary] <=> Homocysteine [cytosol]

47. t_HYXN
   HYXN [boundary] <=> HYXN [cytosol]

48. t_Inosine
   Inosine [boundary] <=> Inosine [cytosol]

49. t_LAlanine
   L-Alanine [boundary] <=> L-Alanine [cytosol]

50. t_LArabinose
   L-Arabinose [boundary] <=> L-Arabinose [cytosol]

51. t_LArginine
   L-Arginine [boundary] <=> L-Arginine [cytosol]

52. t_LAsparagine
   L-Asparagine [boundary] <=> L-Asparagine [cytosol]

53. t_LAspartate
   L-Aspartate [boundary] <=> L-Aspartate [cytosol]

54. t_LCysteine
   L-Cysteine [boundary] <=> L-Cysteine [cytosol]

55. t_LGlutamate
   L-Glutamate [boundary] <=> L-Glutamate [cytosol]

56. t_LGlutamine
   L-Glutamine [boundary] <=> L-Glutamine [cytosol]

57. t_LHistidine
   L-Histidine [boundary] <=> L-Histidine [cytosol]

58. t_LInositol
   L-Inositol [boundary] <=> L-Inositol [cytosol]

59. t_LIsoleucine
   L-Isoleucine [boundary] <=> L-Isoleucine [cytosol]

60. t_LLeucine
   L-Leucine [boundary] <=> L-Leucine [cytosol]

61. t_LLysine
   L-Lysine [boundary] <=> L-Lysine [cytosol]

62. t_LMethionine
   L-Methionine [boundary] <=> L-Methionine [cytosol]

63. t_LPhenylalanine
   L-Phenylalanine [boundary] <=> L-Phenylalanine [cytosol]

64. t_LThreonine
   L-Threonine [boundary] <=> L-Threonine [cytosol]

65. t_LTryptophan
   L-Tryptophan [boundary] <=> L-Tryptophan [cytosol]

66. t_LTyrosine
   L-Tyrosine [boundary] <=> L-Tyrosine [cytosol]

67. t_LValine
   L-Valine [boundary] <=> L-Valine [cytosol]

68. t_Maltose
   Maltose [boundary] <=> Maltose [cytosol]

69. t_Niacin
   Niacin [boundary] <=> Niacin [cytosol]

70. t_Ornithine
   Ornithine [boundary] <=> Ornithine [cytosol]

71. t_PPi
   PPi [boundary] <=> PPi [cytosol]

72. t_Pyridoxol
   Pyridoxol [boundary] <=> Pyridoxol [cytosol]

73. t_XAN
   XAN [boundary] <=> XAN [cytosol]

74. t_5Deoxyadenosine
   5'-Deoxyadenosine [boundary] <=> 5'-Deoxyadenosine [cytosol]

75. t_Acetoacetate
   Acetoacetate [boundary] <=> Acetoacetate [cytosol]

76. t_BET
   BET [boundary] <=> BET [cytosol]

77. t_Carnosine
   Carnosine [boundary] <=> Carnosine [cytosol]

78. t_Citrate
   Citrate [boundary] <=> Citrate [cytosol]

79. t_CysGly
   Cys-Gly [boundary] <=> Cys-Gly [cytosol]

80. t_Glycine
   Glycine [boundary] <=> Glycine [cytosol]

81. t_Glycolaldehyde
   Glycolaldehyde [boundary] <=> Glycolaldehyde [cytosol]

82. t_LProline
   L-Proline [boundary] <=> L-Proline [cytosol]

83. t_Maltohexaose
   Maltohexaose [boundary] <=> Maltohexaose [cytosol]

84. t_Methanol
   Methanol [boundary] <=> Methanol [cytosol]

85. t_NAcetylDglucosamine
   N-Acetyl-D-glucosamine [boundary] <=> N-Acetyl-D-glucosamine [cytosol]

86. t_Putrescine
   Putrescine [boundary] <=> Putrescine [cytosol]

87. t_Pyridoxal
   Pyridoxal [boundary] <=> Pyridoxal [cytosol]

88. t_Riboflavin
   Riboflavin [boundary] <=> Riboflavin [cytosol]

89. t_Spermidine
   Spermidine [boundary] <=> Spermidine [cytosol]

90. t_Sucrose
   Sucrose [boundary] <=> Sucrose [cytosol]

91. t_Taurine
   Taurine [boundary] <=> Taurine [cytosol]

92. t_Thiamin
   Thiamin [boundary] <=> Thiamin [cytosol]

93. t_Thymidine
   Thymidine [boundary] <=> Thymidine [cytosol]

94. t_Thyminose
   Thyminose [boundary] <=> Thyminose [cytosol]

95. t_Tryptamine
   Tryptamine [boundary] <=> Tryptamine [cytosol]

96. t_Tyramine
   Tyramine [boundary] <=> Tyramine [cytosol]

97. t_Uracil
   Uracil [boundary] <=> Uracil [cytosol]

98. t_Uridine
   Uridine [boundary] <=> Uridine [cytosol]

99. t_Mn2+
   Mn2+ [boundary] <=> Mn2+ [cytosol]

100. t_Formaldehyde
   Formaldehyde [boundary] <=> Formaldehyde [cytosol]

101. t_Fumarate
   Fumarate [boundary] <=> Fumarate [cytosol]

102. t_Oxidized glutathione
   Oxidized glutathione [boundary] <=> Oxidized glutathione [cytosol]

103. t_Adenine
   Adenine [boundary] <=> Adenine [cytosol]

104. t_Nicotinamide
   Nicotinamide [boundary] <=> Nicotinamide [cytosol]

105. t_4-Hydroxybenzoate
   4-Hydroxybenzoate [boundary] <=> 4-Hydroxybenzoate [cytosol]

106. t_Co2+
   Co2+ [boundary] <=> Co2+ [cytosol]

107. t_D-Glutamate
   D-Glutamate [boundary] <=> D-Glutamate [cytosol]

108. t_Nitrate
   Nitrate [boundary] <=> Nitrate [cytosol]

109. t_Chorismate
   Chorismate [boundary] <=> Chorismate [cytosol]

110. t_Folate
   Folate [boundary] <=> Folate [cytosol]

111. t_N-Acetyl-D-mannosamine
   N-Acetyl-D-mannosamine [boundary] <=> N-Acetyl-D-mannosamine [cytosol]

112. t_Siroheme
   Siroheme [boundary] <=> Siroheme [cytosol]

113. t_Selenate
   Selenate [boundary] <=> Selenate [cytosol]

114. t_Menaquinone 7
   Menaquinone 7 [boundary] <=> Menaquinone 7 [cytosol]

115. NADH dehydrogenase (menaquinone-7 & 4 protons), EC 1.6.5.3
   NADH [cytosol] + 5 H+ [cytosol] + Menaquinone 7 [cytosol] => NAD [cytosol] + mql7 [cytosol] + 4 H+ [extracellularC]

116. Nitrite Reductase, EC 1.7.2.2
   3 mql7 [cytosol] + 2 H+ [extracellular] + Nitrite [extracellular] => 3 Menaquinone 7 [cytosol] + NH3 [extracellular] + 2 H2O [extracellular]

117. NADH dehydrogenase (Menaquinone 7 & 2 protons)
   NADH [cytosol] + 3 H+ [cytosol] + Menaquinone 7 [cytosol] => NAD [cytosol] + mql7 [cytosol] + 2 H+ [extracellularC]

118. t_2-Demethylmenaquinone 8
   2-Demethylmenaquinone 8 [boundary] <=> 2-Demethylmenaquinone 8 [cytosol]

119. NADH dehydrogenase (demethylmenaquinone-8 & 3 protons) (periplasm), EC 1.6.5.3
   NADH [cytosol] + 2-Demethylmenaquinone 8 [cytosol] + H+ [extracellularC] => NAD [cytosol] + 2-Demethylmenaquinol 8 [cytosol]

120. NADH dehydrogenase (demethylmenaquinone-8 & 2.8 protons), EC 1.6.5.3
   NADH [cytosol] + 3.8 H+ [cytosol] + 2-Demethylmenaquinone 8 [cytosol] => NAD [cytosol] + 2-Demethylmenaquinol 8 [cytosol] + 2.8 H+ [extracellularC]

121. t_Menaquinone 8
   Menaquinone 8 [boundary] <=> Menaquinone 8 [cytosol]

122. NADH dehydrogenase (menaquinone-8 & 3 protons) (periplasm), EC 1.6.5.3
   NADH [cytosol] + 4 H+ [cytosol] + Menaquinone 8 [cytosol] => NAD [cytosol] + Menaquinol 8 [cytosol] + 3 H+ [extracellularC]

123. NADH dehydrogenase (menaquinone-8 & 2 protons), EC 1.6.5.3
   NADH [cytosol] + 3 H+ [cytosol] + Menaquinone 8 [cytosol] => NAD [cytosol] + Menaquinol 8 [cytosol] + 2 H+ [extracellularC]

124. t_Ubiquinone-8
   Ubiquinone-8 [boundary] <=> Ubiquinone-8 [cytosol]

125. t_2-Oxobutyrate
   2-Oxobutyrate [boundary] <=> 2-Oxobutyrate [cytosol]

126. t_3MOP
   3MOP [boundary] <=> 3MOP [cytosol]

127. t_ABEE
   ABEE [boundary] <=> ABEE [cytosol]

128. t_Neu5Ac
   Neu5Ac [boundary] <=> Neu5Ac [cytosol]

129. t_Glycerol-3-phosphate
   Glycerol-3-phosphate [boundary] <=> Glycerol-3-phosphate [cytosol]

130. t_H+
   H+ [boundary] <=> H+ [cytosol]

131. t_indol
   indol [boundary] <=> indol [cytosol]

132. t_Nicotinamide ribonucleotide
   Nicotinamide ribonucleotide [boundary] <=> Nicotinamide ribonucleotide [cytosol]

133. t_PAN
   PAN [boundary] <=> PAN [cytosol]

134. t_Pyridoxal phosphate
   Pyridoxal phosphate [boundary] <=> Pyridoxal phosphate [cytosol]

135. t_Zn2+
   Zn2+ [boundary] <=> Zn2+ [cytosol]

136. t_1,2-Diacyl-sn-glycerol dioctadecanoyl
   1,2-Diacyl-sn-glycerol dioctadecanoyl [boundary] <=> 1,2-Diacyl-sn-glycerol dioctadecanoyl [cytosol]

137. t_meso-2,6-Diaminopimelate
   meso-2,6-Diaminopimelate [boundary] <=> meso-2,6-Diaminopimelate [cytosol]

138. t_L-Serine
   L-Serine [boundary] <=> L-Serine [cytosol]

139. t_D-Fructose
   D-Fructose [boundary] <=> D-Fructose [cytosol]

140. t_L-Fucose
   L-Fucose [boundary] <=> L-Fucose [cytosol]

141. t_Arabinan
   Arabinan [boundary] <=> Arabinan [cytosol]

142. t_Starch
   Starch [boundary] <=> Starch [cytosol]

143. t_octanoate
   octanoate [boundary] <=> octanoate [cytosol]

144. t_Melibiose
   Melibiose [boundary] <=> Melibiose [cytosol]

145. t_Amylose
   Amylose [boundary] <=> Amylose [cytosol]

146. t_Raffinose_Melitose
   Melitose [boundary] <=> Melitose [cytosol]

147. t_Isovaleric_acid
   Isovaleric acid [boundary] <=> Isovaleric acid [cytosol]

148. t_H2O2
   H2O2 [boundary] <=> H2O2 [cytosol]

149. t_Nitric_oxide
   NO [boundary] <=> NO [cytosol]

150. NADH dehydrogenase (ubiquinone-8 & 3 protons) (periplasm), EC 1.6.5.3
   NADH [cytosol] + 4 H+ [cytosol] + Ubiquinone-8 [cytosol] => NAD [cytosol] + Ubiquinol-8 [cytosol] + 3 H+ [extracellularC]

151. NADH:ubiquinone oxidoreductase, EC 1.6.5.3, 1.6.99.3
   QH2 [cytosol] => Q [cytosol] + 2 H+ [extracellularC]

152. NADH dehydrogenase (ubiquinone-8 & 4 protons), EC 1.6.5.3
   NADH [cytosol] + 5 H+ [cytosol] + Ubiquinone-8 [cytosol] => NAD [cytosol] + Ubiquinol-8 [cytosol] + 4 H+ [extracellularC]

153. NADH dehydrogenase (ubiquinone-8 & 3.5 protons), EC 1.6.5.3
   NADH [cytosol] + 4.5 H+ [cytosol] + Ubiquinone-8 [cytosol] => NAD [cytosol] + Ubiquinol-8 [cytosol] + 3.5 H+ [extracellularC]

154. t_Sulfite
   Sulfite [boundary] <=> Sulfite [cytosol]

155. t_Nitrogen
   N2 [boundary] <=> N2 [cytosol]

156. Nitrite Reductase, EC 1.7.2.2
   3 methymenaquinol 7 [cytosol] + 2 H+ [extracellular] + Nitrite [extracellular] => 3 methylmenaquinone 7 [cytosol] + NH3 [extracellular] + 2 H2O [extracellular]

157. NADH dehydrogenase (methylmenaquinone-7 & 4 protons), EC 1.6.5.3
   NADH [cytosol] + 5 H+ [cytosol] + methylmenaquinone 7 [cytosol] => NAD [cytosol] + methymenaquinol 7 [cytosol] + 4 H+ [extracellularC]

Subsystem: Transport